Transport reactions in Homo sapiens (part 2 of 15)
Subsystem of ecModel_batch (SysBioChalmers/EnzymeConstrained_humanModels), a genome-scale metabolic model of Homo sapiens. It holds 3361 reactions and 357 genes.

reaction | equation | compartment | EC | gene rule | PMID
HMR_6221 | GSH [cytosol] + HCO3- [cytosol] + leukotriene A4 [extracellular] => GSH [extracellular] + HCO3- [extracellular] + leukotriene A4 [cytosol] | several | - | SLCO2A1 | -
HMR_6222_REV: (reversible) | GSH [extracellular] + HCO3- [extracellular] + leukotriene B4 [cytosol] => GSH [cytosol] + HCO3- [cytosol] + leukotriene B4 [extracellular] | several | - | SLCO2A1 | -
HMR_6222 | GSH [cytosol] + HCO3- [cytosol] + leukotriene B4 [extracellular] => GSH [extracellular] + HCO3- [extracellular] + leukotriene B4 [cytosol] | several | - | SLCO2A1 | -
HMR_6223_REV: (reversible) | GSH [extracellular] + HCO3- [extracellular] + leukotriene F4 [cytosol] => GSH [cytosol] + HCO3- [cytosol] + leukotriene F4 [extracellular] | several | - | SLCO2A1 | -
HMR_6223 | GSH [cytosol] + HCO3- [cytosol] + leukotriene F4 [extracellular] => GSH [extracellular] + HCO3- [extracellular] + leukotriene F4 [cytosol] | several | - | SLCO2A1 | -
HMR_6224_REV: (reversible) | GSH [extracellular] + HCO3- [extracellular] + prostaglandin A1 [cytosol] => GSH [cytosol] + HCO3- [cytosol] + prostaglandin A1 [extracellular] | several | - | SLCO2A1 | -
HMR_6224 | GSH [cytosol] + HCO3- [cytosol] + prostaglandin A1 [extracellular] => GSH [extracellular] + HCO3- [extracellular] + prostaglandin A1 [cytosol] | several | - | SLCO2A1 | -
HMR_6225_REV: (reversible) | GSH [extracellular] + HCO3- [extracellular] + prostaglandin A2 [cytosol] => GSH [cytosol] + HCO3- [cytosol] + prostaglandin A2 [extracellular] | several | - | SLCO2A1 | -
HMR_6225 | GSH [cytosol] + HCO3- [cytosol] + prostaglandin A2 [extracellular] => GSH [extracellular] + HCO3- [extracellular] + prostaglandin A2 [cytosol] | several | - | SLCO2A1 | -
HMR_6226_REV: (reversible) | GSH [extracellular] + HCO3- [extracellular] + prostaglandin B1 [cytosol] => GSH [cytosol] + HCO3- [cytosol] + prostaglandin B1 [extracellular] | several | - | SLCO2A1 | -
HMR_6226 | GSH [cytosol] + HCO3- [cytosol] + prostaglandin B1 [extracellular] => GSH [extracellular] + HCO3- [extracellular] + prostaglandin B1 [cytosol] | several | - | SLCO2A1 | -
HMR_6227_REV: (reversible) | GSH [extracellular] + HCO3- [extracellular] + prostaglandin B2 [cytosol] => GSH [cytosol] + HCO3- [cytosol] + prostaglandin B2 [extracellular] | several | - | SLCO2A1 | -
HMR_6227 | GSH [cytosol] + HCO3- [cytosol] + prostaglandin B2 [extracellular] => GSH [extracellular] + HCO3- [extracellular] + prostaglandin B2 [cytosol] | several | - | SLCO2A1 | -
HMR_6228_REV: (reversible) | GSH [extracellular] + HCO3- [extracellular] + prostaglandin C1 [cytosol] => GSH [cytosol] + HCO3- [cytosol] + prostaglandin C1 [extracellular] | several | - | SLCO2A1 | -
HMR_6228 | GSH [cytosol] + HCO3- [cytosol] + prostaglandin C1 [extracellular] => GSH [extracellular] + HCO3- [extracellular] + prostaglandin C1 [cytosol] | several | - | SLCO2A1 | -
HMR_6229_REV: (reversible) | GSH [extracellular] + HCO3- [extracellular] + prostaglandin C2 [cytosol] => GSH [cytosol] + HCO3- [cytosol] + prostaglandin C2 [extracellular] | several | - | SLCO2A1 | -
HMR_6229 | GSH [cytosol] + HCO3- [cytosol] + prostaglandin C2 [extracellular] => GSH [extracellular] + HCO3- [extracellular] + prostaglandin C2 [cytosol] | several | - | SLCO2A1 | -
HMR_6230_REV: (reversible) | GSH [extracellular] + HCO3- [extracellular] + prostaglandin D1 [cytosol] => GSH [cytosol] + HCO3- [cytosol] + prostaglandin D1 [extracellular] | several | - | SLCO2A1 | -
HMR_6230 | GSH [cytosol] + HCO3- [cytosol] + prostaglandin D1 [extracellular] => GSH [extracellular] + HCO3- [extracellular] + prostaglandin D1 [cytosol] | several | - | SLCO2A1 | -
HMR_6231_REV: (reversible) | GSH [extracellular] + HCO3- [extracellular] + prostaglandin D2 [cytosol] => GSH [cytosol] + HCO3- [cytosol] + prostaglandin D2 [extracellular] | several | - | SLCO2A1 | -
HMR_6231 | GSH [cytosol] + HCO3- [cytosol] + prostaglandin D2 [extracellular] => GSH [extracellular] + HCO3- [extracellular] + prostaglandin D2 [cytosol] | several | - | SLCO2A1 | -
HMR_6232_REV: (reversible) | GSH [extracellular] + HCO3- [extracellular] + prostaglandin D3 [cytosol] => GSH [cytosol] + HCO3- [cytosol] + prostaglandin D3 [extracellular] | several | - | SLCO2A1 | -
HMR_6232 | GSH [cytosol] + HCO3- [cytosol] + prostaglandin D3 [extracellular] => GSH [extracellular] + HCO3- [extracellular] + prostaglandin D3 [cytosol] | several | - | SLCO2A1 | -
HMR_6233_REV: (reversible) | GSH [extracellular] + HCO3- [extracellular] + prostaglandin E1 [cytosol] => GSH [cytosol] + HCO3- [cytosol] + prostaglandin E1 [extracellular] | several | - | SLCO2A1 | -
HMR_6233 | GSH [cytosol] + HCO3- [cytosol] + prostaglandin E1 [extracellular] => GSH [extracellular] + HCO3- [extracellular] + prostaglandin E1 [cytosol] | several | - | SLCO2A1 | -
HMR_6234_REV: (reversible) | GSH [extracellular] + HCO3- [extracellular] + prostaglandin E3 [cytosol] => GSH [cytosol] + HCO3- [cytosol] + prostaglandin E3 [extracellular] | several | - | SLCO2A1 | -
HMR_6234 | GSH [cytosol] + HCO3- [cytosol] + prostaglandin E3 [extracellular] => GSH [extracellular] + HCO3- [extracellular] + prostaglandin E3 [cytosol] | several | - | SLCO2A1 | -
HMR_6235_REV: (reversible) | GSH [extracellular] + HCO3- [extracellular] + prostaglandin F1alpha [cytosol] => GSH [cytosol] + HCO3- [cytosol] + prostaglandin F1alpha [extracellular] | several | - | SLCO2A1 | -
HMR_6235 | GSH [cytosol] + HCO3- [cytosol] + prostaglandin F1alpha [extracellular] => GSH [extracellular] + HCO3- [extracellular] + prostaglandin F1alpha [cytosol] | several | - | SLCO2A1 | -
HMR_6236_REV: (reversible) | GSH [extracellular] + HCO3- [extracellular] + prostaglandin F2alpha [cytosol] => GSH [cytosol] + HCO3- [cytosol] + prostaglandin F2alpha [extracellular] | several | - | SLCO2A1 | -
HMR_6236 | GSH [cytosol] + HCO3- [cytosol] + prostaglandin F2alpha [extracellular] => GSH [extracellular] + HCO3- [extracellular] + prostaglandin F2alpha [cytosol] | several | - | SLCO2A1 | -
HMR_6237_REV: (reversible) | GSH [extracellular] + HCO3- [extracellular] + prostaglandin F2beta [cytosol] => GSH [cytosol] + HCO3- [cytosol] + prostaglandin F2beta [extracellular] | several | - | SLCO2A1 | -
HMR_6237 | GSH [cytosol] + HCO3- [cytosol] + prostaglandin F2beta [extracellular] => GSH [extracellular] + HCO3- [extracellular] + prostaglandin F2beta [cytosol] | several | - | SLCO2A1 | -
HMR_6238_REV: (reversible) | GSH [extracellular] + HCO3- [extracellular] + prostaglandin G2 [cytosol] => GSH [cytosol] + HCO3- [cytosol] + prostaglandin G2 [extracellular] | several | - | SLCO2A1 | -
HMR_6238 | GSH [cytosol] + HCO3- [cytosol] + prostaglandin G2 [extracellular] => GSH [extracellular] + HCO3- [extracellular] + prostaglandin G2 [cytosol] | several | - | SLCO2A1 | -
HMR_6239_REV: (reversible) | GSH [extracellular] + HCO3- [extracellular] + prostaglandin H2 [cytosol] => GSH [cytosol] + HCO3- [cytosol] + prostaglandin H2 [extracellular] | several | - | SLCO2A1 | -
HMR_6239 | GSH [cytosol] + HCO3- [cytosol] + prostaglandin H2 [extracellular] => GSH [extracellular] + HCO3- [extracellular] + prostaglandin H2 [cytosol] | several | - | SLCO2A1 | -
HMR_6240_REV: (reversible) | GSH [extracellular] + HCO3- [extracellular] + prostaglandin I2 [cytosol] => GSH [cytosol] + HCO3- [cytosol] + prostaglandin I2 [extracellular] | several | - | SLCO2A1 | -
HMR_6240 | GSH [cytosol] + HCO3- [cytosol] + prostaglandin I2 [extracellular] => GSH [extracellular] + HCO3- [extracellular] + prostaglandin I2 [cytosol] | several | - | SLCO2A1 | -
r2315_REV: Resistance-Nodulation-Cell Division (Rnd) Tcdb:2.A.60.1.2 (reversible) | 10-HETE [cytosol] + GSH [extracellular] + HCO3- [extracellular] => GSH [cytosol] + HCO3- [cytosol] + 10-HETE [extracellular] | several | - | SLCO2A1 | -
r2315: Resistance-Nodulation-Cell Division (Rnd) Tcdb:2.A.60.1.2 | GSH [cytosol] + HCO3- [cytosol] + 10-HETE [extracellular] => 10-HETE [cytosol] + GSH [extracellular] + HCO3- [extracellular] | several | - | SLCO2A1 | -
NAHCO3_HCLt: Bicarbonate Transport (HCl/ (Hcl/NaHCO3 Exchange) | chloride [cytosol] + H+ [cytosol] + HCO3- [extracellular] + Na+ [extracellular] => chloride [extracellular] + H+ [extracellular] + HCO3- [cytosol] + Na+ [cytosol] | several | - | SLC4A8 | -
HMR_4956 | 2 chloride [extracellular] + K+ [extracellular] + Na+ [extracellular] => 2 chloride [cytosol] + K+ [cytosol] + Na+ [cytosol] | several | - | SLC12A2 | -
HMR_5990 | chloride [cytosol] + K+ [cytosol] => chloride [extracellular] + K+ [extracellular] | several | - | SLC12A7 or SLC12A4 or SLC12A6 | -
HMR_5454 | chloride [extracellular] + 2 Na+ [extracellular] + taurine [extracellular] => chloride [cytosol] + 2 Na+ [cytosol] + taurine [cytosol] | several | - | SLC6A6 | -
HMR_4986 | taurine [cytosol] => taurine [peroxisome] | several | - | SLC6A6 | -
HMR_4986_REV: (reversible) | taurine [peroxisome] => taurine [cytosol] | several | - | SLC6A6 | -
HMR_5452 | Na+ [cytosol] + taurine [cytosol] => Na+ [peroxisome] + taurine [peroxisome] | several | - | SLC6A6 | -
HMR_5452_REV: (reversible) | Na+ [peroxisome] + taurine [peroxisome] => Na+ [cytosol] + taurine [cytosol] | several | - | SLC6A6 | -
HMR_5455 | chloride [extracellular] + glycine [extracellular] + 2 Na+ [extracellular] => chloride [cytosol] + glycine [cytosol] + 2 Na+ [cytosol] | several | - | SLC6A9 or SLC6A14 | -
HMR_5460 | glycine [cytosol] + serine [extracellular] => glycine [extracellular] + serine [cytosol] | several | - | SLC7A5 or SLC3A2 | -
HMR_5076 | glycine [extracellular] => glycine [cytosol] | several | - | (SLC7A8 and SLC3A2) or SLC7A2 or SLC7A5 or SLC36A1 or SLC7A1 or SLC43A1 or SLC7A7 or SLC43A2 | -
HMR_5461 | glycine [cytosol] + methionine [extracellular] => glycine [extracellular] + methionine [cytosol] | several | - | SLC7A5 | -
HMR_5320 | glycine [extracellular] + Na+ [extracellular] => glycine [cytosol] + Na+ [cytosol] | several | - | SLC38A1 or SLC38A2 or SLC6A14 | -
HMR_5462 | glycine [cytosol] + tryptophan [extracellular] => glycine [extracellular] + tryptophan [cytosol] | several | - | SLC7A5 | -
HMR_5458 | alanine [cytosol] + glycine [extracellular] => alanine [extracellular] + glycine [cytosol] | several | - | SLC7A5 or SLC3A2 | -
HMR_5077 | alanine [extracellular] => alanine [cytosol] | several | - | (SLC7A8 and SLC3A2) or SLC7A2 or SLC7A5 or SLC36A1 or SLC7A1 or SLC43A1 or SLC7A7 or SLC43A2 | -
HMR_5473 | alanine [cytosol] + glutamine [extracellular] => alanine [extracellular] + glutamine [cytosol] | several | - | SLC7A5 or SLC3A2 | -
HMR_5305 | alanine [extracellular] + Na+ [extracellular] => alanine [cytosol] + Na+ [cytosol] | several | - | SLC7A2 or SLC6A15 or SLC1A5 or SLC38A1 or SLC1A4 or SLC38A2 or SLC7A1 or SLC6A14 | -
HMR_5474 | alanine [cytosol] + serine [extracellular] => alanine [extracellular] + serine [cytosol] | several | - | SLC7A5 | -
HMR_5307 | alanine [extracellular] + H+ [cytosol] + 2 Na+ [extracellular] => alanine [cytosol] + H+ [extracellular] + 2 Na+ [cytosol] | several | - | SLC38A3 | -
HMR_5475 | alanine [cytosol] + methionine [extracellular] => alanine [extracellular] + methionine [cytosol] | several | - | SLC7A5 | -
HMR_5602 | alanine [extracellular] + glycine [cytosol] + Na+ [extracellular] => alanine [cytosol] + glycine [extracellular] + Na+ [cytosol] | several | - | SLC7A6 or SLC7A5 | -
HMR_5476 | alanine [cytosol] + tryptophan [extracellular] => alanine [extracellular] + tryptophan [cytosol] | several | - | SLC7A5 | -
HMR_5603 | alanine [extracellular] + glutamine [cytosol] + Na+ [extracellular] => alanine [cytosol] + glutamine [extracellular] + Na+ [cytosol] | several | - | SLC7A6 or SLC1A5 | -
HMR_5477 | alanine [cytosol] + phenylalanine [extracellular] => alanine [extracellular] + phenylalanine [cytosol] | several | - | SLC7A5 | -
HMR_5604 | alanine [extracellular] + Na+ [extracellular] + serine [cytosol] => alanine [cytosol] + Na+ [cytosol] + serine [extracellular] | several | - | SLC7A6 or SLC1A5 or SLC1A4 | -
HMR_5478 | alanine [cytosol] + tyrosine [extracellular] => alanine [extracellular] + tyrosine [cytosol] | several | - | SLC7A5 | -
HMR_5605 | alanine [extracellular] + methionine [cytosol] + Na+ [extracellular] => alanine [cytosol] + methionine [extracellular] + Na+ [cytosol] | several | - | SLC7A6 or SLC7A5 | -
HMR_5479 | alanine [cytosol] + cysteine [extracellular] => alanine [extracellular] + cysteine [cytosol] | several | - | SLC7A5 | -
HMR_5606 | alanine [extracellular] + Na+ [extracellular] + tryptophan [cytosol] => alanine [cytosol] + Na+ [cytosol] + tryptophan [extracellular] | several | - | SLC7A6 or SLC7A5 | -
HMR_5480 | alanine [cytosol] + leucine [extracellular] => alanine [extracellular] + leucine [cytosol] | several | - | SLC7A5 | -
HMR_5607 | alanine [extracellular] + Na+ [extracellular] + phenylalanine [cytosol] => alanine [cytosol] + Na+ [cytosol] + phenylalanine [extracellular] | several | - | SLC7A6 or SLC7A5 | -
HMR_5481 | alanine [cytosol] + proline [extracellular] => alanine [extracellular] + proline [cytosol] | several | - | SLC7A5 | -
HMR_5608 | alanine [extracellular] + Na+ [extracellular] + tyrosine [cytosol] => alanine [cytosol] + Na+ [cytosol] + tyrosine [extracellular] | several | - | SLC7A6 or SLC7A5 | -
HMR_5482 | alanine [cytosol] + asparagine [extracellular] => alanine [extracellular] + asparagine [cytosol] | several | - | SLC7A5 | -
HMR_5609 | alanine [extracellular] + cysteine [cytosol] + Na+ [extracellular] => alanine [cytosol] + cysteine [extracellular] + Na+ [cytosol] | several | - | SLC7A6 or SLC1A5 or SLC1A4 | -
HMR_5483 | alanine [cytosol] + valine [extracellular] => alanine [extracellular] + valine [cytosol] | several | - | SLC7A5 | -
HMR_5610 | alanine [extracellular] + leucine [cytosol] + Na+ [extracellular] => alanine [cytosol] + leucine [extracellular] + Na+ [cytosol] | several | - | SLC7A6 or SLC7A5 | -
HMR_5484 | alanine [cytosol] + threonine [extracellular] => alanine [extracellular] + threonine [cytosol] | several | - | SLC7A5 | -
HMR_5611 | alanine [extracellular] + Na+ [extracellular] + proline [cytosol] => alanine [cytosol] + Na+ [cytosol] + proline [extracellular] | several | - | SLC7A6 or SLC7A5 | -
HMR_5485 | alanine [cytosol] + homoserine [extracellular] => alanine [extracellular] + homoserine [cytosol] | several | - | SLC7A5 | -
HMR_5612 | alanine [extracellular] + asparagine [cytosol] + Na+ [extracellular] => alanine [cytosol] + asparagine [extracellular] + Na+ [cytosol] | several | - | SLC7A6 or SLC1A5 | -
HMR_5486 | alanine [cytosol] + isoleucine [extracellular] => alanine [extracellular] + isoleucine [cytosol] | several | - | SLC7A5 | -
HMR_5613 | alanine [extracellular] + Na+ [extracellular] + valine [cytosol] => alanine [cytosol] + Na+ [cytosol] + valine [extracellular] | several | - | SLC7A6 or SLC7A5 | -
HMR_5587 | alanine [cytosol] + glycine [extracellular] + Na+ [extracellular] => alanine [extracellular] + glycine [cytosol] + Na+ [cytosol] | several | - | SLC7A6 or SLC7A5 | -
HMR_5614 | alanine [extracellular] + Na+ [extracellular] + threonine [cytosol] => alanine [cytosol] + Na+ [cytosol] + threonine [extracellular] | several | - | SLC7A6 or SLC1A5 or SLC1A4 | -
HMR_5618 | alanine [cytosol] + glutamine [extracellular] + Na+ [extracellular] => alanine [extracellular] + glutamine [cytosol] + Na+ [cytosol] | several | - | SLC7A6 or SLC1A5 | -
HMR_5615 | alanine [extracellular] + homoserine [cytosol] + Na+ [extracellular] => alanine [cytosol] + homoserine [extracellular] + Na+ [cytosol] | several | - | SLC7A6 or SLC7A5 | -
HMR_5633 | alanine [cytosol] + Na+ [extracellular] + serine [extracellular] => alanine [extracellular] + Na+ [cytosol] + serine [cytosol] | several | - | SLC7A6 or SLC1A5 or SLC1A4 | -
HMR_5616 | alanine [extracellular] + isoleucine [cytosol] + Na+ [extracellular] => alanine [cytosol] + isoleucine [extracellular] + Na+ [cytosol] | several | - | SLC7A6 or SLC7A5 | -
HMR_5648 | alanine [cytosol] + methionine [extracellular] + Na+ [extracellular] => alanine [extracellular] + methionine [cytosol] + Na+ [cytosol] | several | - | SLC7A6 or SLC7A5 | -
HMR_5832 | alanine [extracellular] + lysine [cytosol] + Na+ [extracellular] => alanine [cytosol] + lysine [extracellular] + Na+ [cytosol] | several | - | SLC7A6 | -
HMR_5663 | alanine [cytosol] + Na+ [extracellular] + tryptophan [extracellular] => alanine [extracellular] + Na+ [cytosol] + tryptophan [cytosol] | several | - | SLC7A6 or SLC7A5 | -
HMR_5833 | alanine [extracellular] + arginine [cytosol] + Na+ [extracellular] => alanine [cytosol] + arginine [extracellular] + Na+ [cytosol] | several | - | SLC7A6 | -
HMR_5678 | alanine [cytosol] + Na+ [extracellular] + phenylalanine [extracellular] => alanine [extracellular] + Na+ [cytosol] + phenylalanine [cytosol] | several | - | SLC7A6 | -
HMR_5834 | alanine [extracellular] + Na+ [extracellular] + ornithine [cytosol] => alanine [cytosol] + Na+ [cytosol] + ornithine [extracellular] | several | - | SLC7A6 | -
HMR_5693 | alanine [cytosol] + Na+ [extracellular] + tyrosine [extracellular] => alanine [extracellular] + Na+ [cytosol] + tyrosine [cytosol] | several | - | SLC7A6 | -
HMR_5835 | alanine [extracellular] + histidine [cytosol] + Na+ [extracellular] => alanine [cytosol] + histidine [extracellular] + Na+ [cytosol] | several | - | SLC7A6 | -
HMR_5708 | alanine [cytosol] + cysteine [extracellular] + Na+ [extracellular] => alanine [extracellular] + cysteine [cytosol] + Na+ [cytosol] | several | - | SLC7A6 or SLC1A5 or SLC1A4 | -
HMR_5836 | alanine [extracellular] + citrulline [cytosol] + Na+ [extracellular] => alanine [cytosol] + citrulline [extracellular] + Na+ [cytosol] | several | - | SLC7A6 | -
HMR_5723 | alanine [cytosol] + leucine [extracellular] + Na+ [extracellular] => alanine [extracellular] + leucine [cytosol] + Na+ [cytosol] | several | - | SLC7A6 | -
HMR_6372 | alanine [extracellular] + H+ [extracellular] => alanine [cytosol] + H+ [cytosol] | several | - | SLC36A1 or SLC36A4 | -
HMR_5738 | alanine [cytosol] + Na+ [extracellular] + proline [extracellular] => alanine [extracellular] + Na+ [cytosol] + proline [cytosol] | several | - | SLC7A6 | -
HMR_9591 | alanine [extracellular] + chloride [extracellular] + 2 Na+ [extracellular] => alanine [cytosol] + chloride [cytosol] + 2 Na+ [cytosol] | several | - | SLC6A9 or SLC6A14 | -
HMR_5753 | alanine [cytosol] + asparagine [extracellular] + Na+ [extracellular] => alanine [extracellular] + asparagine [cytosol] + Na+ [cytosol] | several | - | SLC7A6 or SLC1A5 | -
ALAyLATthc: Transport of Alanine by Y+Lat1 Or Y+Lat2 with Symporter of H | alanine [extracellular] + arginine [cytosol] + H+ [extracellular] => alanine [cytosol] + arginine [extracellular] + H+ [cytosol] | several | - | (SLC7A6 and SLC3A2) or (SLC7A7 and SLC3A2) | -
HMR_5768 | alanine [cytosol] + Na+ [extracellular] + valine [extracellular] => alanine [extracellular] + Na+ [cytosol] + valine [cytosol] | several | - | SLC7A6 | -
4HPROLTASCT1: Transport of Hydroxy-Proline | alanine [extracellular] + Na+ [extracellular] + trans-4-hydroxy-L-proline [cytosol] => alanine [cytosol] + Na+ [cytosol] + trans-4-hydroxy-L-proline [extracellular] | several | - | SLC1A4 | -
HMR_5783 | alanine [cytosol] + Na+ [extracellular] + threonine [extracellular] => alanine [extracellular] + Na+ [cytosol] + threonine [cytosol] | several | - | SLC7A6 or SLC1A5 or SLC1A4 | -
HMR_5458_REV: (reversible) | alanine [extracellular] + glycine [cytosol] => alanine [cytosol] + glycine [extracellular] | several | - | SLC7A5 or SLC3A2 | -
HMR_5798 | alanine [cytosol] + homoserine [extracellular] + Na+ [extracellular] => alanine [extracellular] + homoserine [cytosol] + Na+ [cytosol] | several | - | SLC7A6 | -
HMR_5473_REV: (reversible) | alanine [extracellular] + glutamine [cytosol] => alanine [cytosol] + glutamine [extracellular] | several | - | SLC7A5 or SLC3A2 | -
HMR_5813 | alanine [cytosol] + isoleucine [extracellular] + Na+ [extracellular] => alanine [extracellular] + isoleucine [cytosol] + Na+ [cytosol] | several | - | SLC7A6 | -
HMR_5474_REV: (reversible) | alanine [extracellular] + serine [cytosol] => alanine [cytosol] + serine [extracellular] | several | - | SLC7A5 | -
ALAt2rL_REV: L-Alanine Reversible Transport via Proton Symport, Lysosomal (reversible) | alanine [cytosol] + H+ [cytosol] => alanine [lysosome] + H+ [lysosome] | several | - | SLC36A1 | -
HMR_5064 | alanine [lysosome] => alanine [cytosol] | several | - | SLC36A1 | -
ALAALACNc_REVNo1: Hydrolysis of Alanylalanine (reversible) (No1) | 2 alanine [cytosol] + 4.4803e-06 prot_Q96KP4 [extracellular] => H2O [cytosol] + D-Alanyl-D-Alanine [cytosol] | several | - | CNDP2 | -
ALAALACNcNo1: Hydrolysis of Alanylalanine (No1) | H2O [cytosol] + D-Alanyl-D-Alanine [cytosol] + 4.4803e-06 prot_Q96KP4 [extracellular] => 2 alanine [cytosol] | several | - | CNDP2 | -
ALAt2rL: L-Alanine Reversible Transport via Proton Symport, Lysosomal | alanine [lysosome] + H+ [lysosome] => alanine [cytosol] + H+ [cytosol] | several | - | SLC36A1 | -
HMR_5079 | serine [extracellular] => serine [cytosol] | several | - | (SLC7A8 and SLC3A2) or SLC7A2 or SLC7A5 or SLC36A1 or SLC7A1 or SLC43A1 or SLC7A7 or SLC43A2 | -
HMR_5501 | serine [cytosol] + tryptophan [extracellular] => serine [extracellular] + tryptophan [cytosol] | several | - | SLC7A5 | -
HMR_5487 | glutamine [cytosol] + serine [extracellular] => glutamine [extracellular] + serine [cytosol] | several | - | SLC7A5 or SLC3A2 | -
HMR_5308 | glutamine [extracellular] + Na+ [extracellular] => glutamine [cytosol] + Na+ [cytosol] | several | - | SLC6A15 or SLC1A5 or SLC38A1 or SLC38A2 or SLC6A14 | -
HMR_5078 | glutamine [cytosol] => glutamine [extracellular] | several | - | (SLC7A8 and SLC3A2) or SLC7A2 or SLC7A5 or SLC36A1 or SLC7A1 or SLC43A1 or SLC7A7 or SLC43A2 | -
HMR_5310 | glutamine [extracellular] + H+ [cytosol] + 2 Na+ [extracellular] => glutamine [cytosol] + H+ [extracellular] + 2 Na+ [cytosol] | several | - | SLC38A3 | -
HMR_5459 | glutamine [cytosol] + glycine [extracellular] => glutamine [extracellular] + glycine [cytosol] | several | - | SLC7A5 | -
HMR_5492 | cysteine [cytosol] + glutamine [extracellular] => cysteine [extracellular] + glutamine [cytosol] | several | - | SLC7A5 and SLC3A2 | -
HMR_5084 | cysteine [extracellular] => cysteine [cytosol] | several | - | (SLC7A8 and SLC3A2) or SLC7A2 or SLC7A5 or SLC36A1 or SLC7A1 or SLC43A1 or SLC7A7 or SLC43A2 | -
HMR_5465 | cysteine [cytosol] + glycine [extracellular] => cysteine [extracellular] + glycine [cytosol] | several | - | (SLC7A8 and SLC3A2) or SLC7A5 | -
HMR_5552 | asparagine [cytosol] + cysteine [extracellular] => asparagine [extracellular] + cysteine [cytosol] | several | - | SLC7A5 | -
HMR_5088 | asparagine [extracellular] => asparagine [cytosol] | several | - | (SLC7A8 and SLC3A2) or SLC7A2 or SLC7A5 or SLC36A1 or SLC7A1 or SLC43A1 or SLC7A7 or SLC43A2 | -
HMR_5468 | asparagine [cytosol] + glycine [extracellular] => asparagine [extracellular] + glycine [cytosol] | several | - | SLC7A5 | -
HMR_5311 | asparagine [extracellular] + Na+ [extracellular] => asparagine [cytosol] + Na+ [cytosol] | several | - | SLC6A15 or SLC38A1 or SLC38A2 or SLC6A14 | -
HMR_5495 | asparagine [cytosol] + glutamine [extracellular] => asparagine [extracellular] + glutamine [cytosol] | several | - | SLC7A5 | -
HMR_5313 | asparagine [extracellular] + H+ [cytosol] + 2 Na+ [extracellular] => asparagine [cytosol] + H+ [extracellular] + 2 Na+ [cytosol] | several | - | SLC38A3 | -
HMR_5507 | asparagine [cytosol] + serine [extracellular] => asparagine [extracellular] + serine [cytosol] | several | - | SLC7A5 | -
HMR_5752 | asparagine [extracellular] + glycine [cytosol] + Na+ [extracellular] => asparagine [cytosol] + glycine [extracellular] + Na+ [cytosol] | several | - | SLC7A6 | -
HMR_5518 | asparagine [cytosol] + methionine [extracellular] => asparagine [extracellular] + methionine [cytosol] | several | - | SLC7A5 | -
HMR_5754 | asparagine [extracellular] + glutamine [cytosol] + Na+ [extracellular] => asparagine [cytosol] + glutamine [extracellular] + Na+ [cytosol] | several | - | SLC7A6 or SLC1A5 | -
HMR_5528 | asparagine [cytosol] + tryptophan [extracellular] => asparagine [extracellular] + tryptophan [cytosol] | several | - | SLC7A5 or ABCA1 | -
HMR_5755 | asparagine [extracellular] + Na+ [extracellular] + serine [cytosol] => asparagine [cytosol] + Na+ [cytosol] + serine [extracellular] | several | - | SLC7A6 or SLC1A5 | -
HMR_5537 | asparagine [cytosol] + phenylalanine [extracellular] => asparagine [extracellular] + phenylalanine [cytosol] | several | - | SLC7A5 or ABCA1 | -
HMR_5756 | asparagine [extracellular] + methionine [cytosol] + Na+ [extracellular] => asparagine [cytosol] + methionine [extracellular] + Na+ [cytosol] | several | - | SLC7A6 | -
HMR_5545 | asparagine [cytosol] + tyrosine [extracellular] => asparagine [extracellular] + tyrosine [cytosol] | several | - | SLC7A5 | -
HMR_5757 | asparagine [extracellular] + Na+ [extracellular] + tryptophan [cytosol] => asparagine [cytosol] + Na+ [cytosol] + tryptophan [extracellular] | several | - | SLC7A6 | -
HMR_5558 | asparagine [cytosol] + leucine [extracellular] => asparagine [extracellular] + leucine [cytosol] | several | - | SLC7A5 | -
HMR_5758 | asparagine [extracellular] + Na+ [extracellular] + phenylalanine [cytosol] => asparagine [cytosol] + Na+ [cytosol] + phenylalanine [extracellular] | several | - | SLC7A6 | -
HMR_5563 | asparagine [cytosol] + proline [extracellular] => asparagine [extracellular] + proline [cytosol] | several | - | SLC7A5 | -
HMR_5759 | asparagine [extracellular] + Na+ [extracellular] + tyrosine [cytosol] => asparagine [cytosol] + Na+ [cytosol] + tyrosine [extracellular] | several | - | SLC7A6 | -
HMR_5568 | asparagine [cytosol] + valine [extracellular] => asparagine [extracellular] + valine [cytosol] | several | - | SLC7A5 | -
HMR_5760 | asparagine [extracellular] + cysteine [cytosol] + Na+ [extracellular] => asparagine [cytosol] + cysteine [extracellular] + Na+ [cytosol] | several | - | SLC7A6 or SLC1A5 | -
HMR_5569 | asparagine [cytosol] + threonine [extracellular] => asparagine [extracellular] + threonine [cytosol] | several | - | SLC7A5 | -
HMR_5761 | asparagine [extracellular] + leucine [cytosol] + Na+ [extracellular] => asparagine [cytosol] + leucine [extracellular] + Na+ [cytosol] | several | - | SLC7A6 | -
HMR_5570 | asparagine [cytosol] + homoserine [extracellular] => asparagine [extracellular] + homoserine [cytosol] | several | - | SLC7A5 | -
HMR_5762 | asparagine [extracellular] + Na+ [extracellular] + proline [cytosol] => asparagine [cytosol] + Na+ [cytosol] + proline [extracellular] | several | - | SLC7A6 | -
HMR_5571 | asparagine [cytosol] + isoleucine [extracellular] => asparagine [extracellular] + isoleucine [cytosol] | several | - | SLC7A5 | -
HMR_5763 | asparagine [extracellular] + Na+ [extracellular] + valine [cytosol] => asparagine [cytosol] + Na+ [cytosol] + valine [extracellular] | several | - | SLC7A6 | -
HMR_5597 | asparagine [cytosol] + glycine [extracellular] + Na+ [extracellular] => asparagine [extracellular] + glycine [cytosol] + Na+ [cytosol] | several | - | SLC7A6 or SLC7A5 | -
HMR_5764 | asparagine [extracellular] + Na+ [extracellular] + threonine [cytosol] => asparagine [cytosol] + Na+ [cytosol] + threonine [extracellular] | several | - | SLC7A6 or SLC1A5 | -
HMR_5627 | asparagine [cytosol] + glutamine [extracellular] + Na+ [extracellular] => asparagine [extracellular] + glutamine [cytosol] + Na+ [cytosol] | several | - | SLC7A6 or SLC1A5 | -
HMR_5765 | asparagine [extracellular] + homoserine [cytosol] + Na+ [extracellular] => asparagine [cytosol] + homoserine [extracellular] + Na+ [cytosol] | several | - | SLC7A6 | -
HMR_5642 | asparagine [cytosol] + Na+ [extracellular] + serine [extracellular] => asparagine [extracellular] + Na+ [cytosol] + serine [cytosol] | several | - | SLC7A6 or SLC1A5 | -
HMR_5766 | asparagine [extracellular] + isoleucine [cytosol] + Na+ [extracellular] => asparagine [cytosol] + isoleucine [extracellular] + Na+ [cytosol] | several | - | SLC7A6 | -
HMR_5657 | asparagine [cytosol] + methionine [extracellular] + Na+ [extracellular] => asparagine [extracellular] + methionine [cytosol] + Na+ [cytosol] | several | - | SLC7A6 or SLC7A5 | -
HMR_5882 | asparagine [extracellular] + lysine [cytosol] + Na+ [extracellular] => asparagine [cytosol] + lysine [extracellular] + Na+ [cytosol] | several | - | SLC7A6 | -
HMR_5672 | asparagine [cytosol] + Na+ [extracellular] + tryptophan [extracellular] => asparagine [extracellular] + Na+ [cytosol] + tryptophan [cytosol] | several | - | SLC7A6 or SLC7A5 | -
HMR_5883 | arginine [cytosol] + asparagine [extracellular] + Na+ [extracellular] => arginine [extracellular] + asparagine [cytosol] + Na+ [cytosol] | several | - | SLC7A6 | -
HMR_5068 | arginine [extracellular] => arginine [cytosol] | several | - | SLC7A2 or SLC7A1 | -
HMR_5578 | arginine [cytosol] + lysine [extracellular] => arginine [extracellular] + lysine [cytosol] | several | - | SLC7A6 or SLC7A5 or SLC3A2 | -
HMR_9592 | arginine [extracellular] + chloride [extracellular] + 2 Na+ [extracellular] => arginine [cytosol] + chloride [cytosol] + 2 Na+ [cytosol] | several | - | SLC6A9 or SLC6A14 | -
HMR_5582 | arginine [cytosol] + ornithine [extracellular] => arginine [extracellular] + ornithine [cytosol] | several | - | SLC7A6 or SLC7A5 | -
PTRCARGte: Putrescine Export via Putrescine/Arginine Exchanger | arginine [extracellular] + putrescine [cytosol] => arginine [cytosol] + putrescine [extracellular] | several | 3.6.3.44 | SLC7A7 and SLC3A2 | -
HMR_5583 | arginine [cytosol] + histidine [extracellular] => arginine [extracellular] + histidine [cytosol] | several | - | SLC7A6 or SLC7A5 | -
ARGN1ASPMDte: Transport by Y+Lat-2 into Extracellular Space | arginine [extracellular] + N1-acetylspermidine [cytosol] => arginine [cytosol] + N1-acetylspermidine [extracellular] | several | - | SLC7A6 and SLC3A2 | -
HMR_5584 | arginine [cytosol] + citrulline [extracellular] => arginine [extracellular] + citrulline [cytosol] | several | - | SLC7A6 or SLC7A5 | -
HMR_5578_REV: (reversible) | arginine [extracellular] + lysine [cytosol] => arginine [cytosol] + lysine [extracellular] | several | - | SLC7A6 or SLC7A5 or SLC3A2 | -
HMR_5828 | arginine [cytosol] + glycine [extracellular] + Na+ [extracellular] => arginine [extracellular] + glycine [cytosol] + Na+ [cytosol] | several | - | SLC7A6 | -
HMR_5582_REV: (reversible) | arginine [extracellular] + ornithine [cytosol] => arginine [cytosol] + ornithine [extracellular] | several | - | SLC7A6 or SLC7A5 | -
HMR_5838 | arginine [cytosol] + glutamine [extracellular] + Na+ [extracellular] => arginine [extracellular] + glutamine [cytosol] + Na+ [cytosol] | several | - | SLC7A6 | -
HMR_5583_REV: (reversible) | arginine [extracellular] + histidine [cytosol] => arginine [cytosol] + histidine [extracellular] | several | - | SLC7A6 or SLC7A5 | -
HMR_5843 | arginine [cytosol] + Na+ [extracellular] + serine [extracellular] => arginine [extracellular] + Na+ [cytosol] + serine [cytosol] | several | - | SLC7A6 | -
HMR_5584_REV: (reversible) | arginine [extracellular] + citrulline [cytosol] => arginine [cytosol] + citrulline [extracellular] | several | - | SLC7A6 or SLC7A5 | -
HMR_5848 | arginine [cytosol] + methionine [extracellular] + Na+ [extracellular] => arginine [extracellular] + methionine [cytosol] + Na+ [cytosol] | several | - | SLC7A6 | -
HMR_5073 | methionine [cytosol] => methionine [extracellular] | several | - | (SLC7A8 and SLC3A2) or SLC7A2 or SLC7A5 or SLC36A1 or SLC7A1 or SLC43A1 or SLC7A7 or SLC43A2 | -
HMR_5324 | methionine [extracellular] + Na+ [extracellular] => methionine [cytosol] + Na+ [cytosol] | several | - | SLC6A15 or SLC38A1 or SLC38A2 or SLC22A5 or SLC6A14 | -
HMR_5500 | methionine [cytosol] + serine [extracellular] => methionine [extracellular] + serine [cytosol] | several | - | SLC7A5 | -
HMR_5488 | glutamine [cytosol] + methionine [extracellular] => glutamine [extracellular] + methionine [cytosol] | several | - | SLC7A5 | -
HMR_5617 | glutamine [extracellular] + glycine [cytosol] + Na+ [extracellular] => glutamine [cytosol] + glycine [extracellular] + Na+ [cytosol] | several | - | SLC7A6 or SLC7A5 | -
HMR_5489 | glutamine [cytosol] + tryptophan [extracellular] => glutamine [extracellular] + tryptophan [cytosol] | several | - | SLC7A5 | -
HMR_5619 | glutamine [extracellular] + Na+ [extracellular] + serine [cytosol] => glutamine [cytosol] + Na+ [cytosol] + serine [extracellular] | several | - | SLC7A6 or SLC1A5 | -
HMR_5490 | glutamine [cytosol] + phenylalanine [extracellular] => glutamine [extracellular] + phenylalanine [cytosol] | several | - | SLC7A5 | -
HMR_5620 | glutamine [extracellular] + methionine [cytosol] + Na+ [extracellular] => glutamine [cytosol] + methionine [extracellular] + Na+ [cytosol] | several | - | SLC7A6 or SLC7A5 | -
HMR_5491 | glutamine [cytosol] + tyrosine [extracellular] => glutamine [extracellular] + tyrosine [cytosol] | several | - | SLC7A5 | -
HMR_5621 | glutamine [extracellular] + Na+ [extracellular] + tryptophan [cytosol] => glutamine [cytosol] + Na+ [cytosol] + tryptophan [extracellular] | several | - | SLC7A6 or SLC7A5 | -
HMR_5493 | glutamine [cytosol] + leucine [extracellular] => glutamine [extracellular] + leucine [cytosol] | several | - | SLC7A5 | -
HMR_5622 | glutamine [extracellular] + Na+ [extracellular] + phenylalanine [cytosol] => glutamine [cytosol] + Na+ [cytosol] + phenylalanine [extracellular] | several | - | SLC7A6 or SLC7A5 | -
HMR_5494 | glutamine [cytosol] + proline [extracellular] => glutamine [extracellular] + proline [cytosol] | several | - | SLC7A5 | -
HMR_5623 | glutamine [extracellular] + Na+ [extracellular] + tyrosine [cytosol] => glutamine [cytosol] + Na+ [cytosol] + tyrosine [extracellular] | several | - | SLC7A6 or SLC7A5 | -
HMR_5496 | glutamine [cytosol] + valine [extracellular] => glutamine [extracellular] + valine [cytosol] | several | - | SLC7A5 | -
HMR_5624 | cysteine [cytosol] + glutamine [extracellular] + Na+ [extracellular] => cysteine [extracellular] + glutamine [cytosol] + Na+ [cytosol] | several | - | SLC7A6 or SLC1A5 | -
HMR_5707 | cysteine [extracellular] + glycine [cytosol] + Na+ [extracellular] => cysteine [cytosol] + glycine [extracellular] + Na+ [cytosol] | several | - | SLC7A6 | -
HMR_5504 | cysteine [cytosol] + serine [extracellular] => cysteine [extracellular] + serine [cytosol] | several | - | SLC7A5 | -
HMR_5709 | cysteine [extracellular] + glutamine [cytosol] + Na+ [extracellular] => cysteine [cytosol] + glutamine [extracellular] + Na+ [cytosol] | several | - | SLC7A6 or SLC1A5 or SLC1A4 | -
HMR_5515 | cysteine [cytosol] + methionine [extracellular] => cysteine [extracellular] + methionine [cytosol] | several | - | SLC7A5 | -
HMR_5710 | cysteine [extracellular] + Na+ [extracellular] + serine [cytosol] => cysteine [cytosol] + Na+ [cytosol] + serine [extracellular] | several | - | SLC7A6 or SLC1A5 or SLC1A4 | -
HMR_5525 | cysteine [cytosol] + tryptophan [extracellular] => cysteine [extracellular] + tryptophan [cytosol] | several | - | SLC7A5 | -
HMR_5711 | cysteine [extracellular] + methionine [cytosol] + Na+ [extracellular] => cysteine [cytosol] + methionine [extracellular] + Na+ [cytosol] | several | - | SLC7A6 | -
HMR_5534 | cysteine [cytosol] + phenylalanine [extracellular] => cysteine [extracellular] + phenylalanine [cytosol] | several | - | SLC7A5 or ABCA1 | -
HMR_5712 | cysteine [extracellular] + Na+ [extracellular] + tryptophan [cytosol] => cysteine [cytosol] + Na+ [cytosol] + tryptophan [extracellular] | several | - | SLC7A6 | -
HMR_5542 | cysteine [cytosol] + tyrosine [extracellular] => cysteine [extracellular] + tyrosine [cytosol] | several | - | SLC7A5 | -
HMR_5713 | cysteine [extracellular] + Na+ [extracellular] + phenylalanine [cytosol] => cysteine [cytosol] + Na+ [cytosol] + phenylalanine [extracellular] | several | - | SLC7A6 | -
HMR_5551 | cysteine [cytosol] + proline [extracellular] => cysteine [extracellular] + proline [cytosol] | several | - | SLC7A5 | -
HMR_5714 | cysteine [extracellular] + Na+ [extracellular] + tyrosine [cytosol] => cysteine [cytosol] + Na+ [cytosol] + tyrosine [extracellular] | several | - | SLC7A6 | -
HMR_5553 | cysteine [cytosol] + valine [extracellular] => cysteine [extracellular] + valine [cytosol] | several | - | SLC7A5 | -
HMR_5715 | cysteine [extracellular] + leucine [cytosol] + Na+ [extracellular] => cysteine [cytosol] + leucine [extracellular] + Na+ [cytosol] | several | - | SLC7A6 | -
HMR_5554 | cysteine [cytosol] + threonine [extracellular] => cysteine [extracellular] + threonine [cytosol] | several | - | SLC7A5 | -
HMR_5716 | cysteine [extracellular] + Na+ [extracellular] + proline [cytosol] => cysteine [cytosol] + Na+ [cytosol] + proline [extracellular] | several | - | SLC7A6 | -
HMR_5555 | cysteine [cytosol] + homoserine [extracellular] => cysteine [extracellular] + homoserine [cytosol] | several | - | SLC7A5 | -
HMR_5717 | asparagine [cytosol] + cysteine [extracellular] + Na+ [extracellular] => asparagine [extracellular] + cysteine [cytosol] + Na+ [cytosol] | several | - | SLC7A6 or SLC1A5 or SLC1A4 | -
HMR_5884 | asparagine [extracellular] + Na+ [extracellular] + ornithine [cytosol] => asparagine [cytosol] + Na+ [cytosol] + ornithine [extracellular] | several | - | SLC7A6 | -
HMR_5687 | asparagine [cytosol] + Na+ [extracellular] + phenylalanine [extracellular] => asparagine [extracellular] + Na+ [cytosol] + phenylalanine [cytosol] | several | - | SLC7A6 | -
HMR_5885 | asparagine [extracellular] + histidine [cytosol] + Na+ [extracellular] => asparagine [cytosol] + histidine [extracellular] + Na+ [cytosol] | several | - | SLC7A6 | -
HMR_5702 | asparagine [cytosol] + Na+ [extracellular] + tyrosine [extracellular] => asparagine [extracellular] + Na+ [cytosol] + tyrosine [cytosol] | several | - | SLC7A6 | -
HMR_5886 | asparagine [extracellular] + citrulline [cytosol] + Na+ [extracellular] => asparagine [cytosol] + citrulline [extracellular] + Na+ [cytosol] | several | - | SLC7A6 | -